Microbial metabolism in diverse environments - Meriones unguiculatus (Mongolian gerbil)
KEGG pathway mun01120
Organism: Meriones unguiculatus (Mongolian gerbil) (Eukaryotes > Animals > Mammals > Rodents)
Derived from the reference map by orthology, which does not show that the pathway is active here.
Class: Pathway map

[Pentose phosphate pathway (Pentose phosphate cycle) (module M00004, complete in this genome)]
1) beta-D-Glucose 6-phosphate <=> D-Glucono-1,5-lactone 6-phosphate. beta-D-Glucose 6-phosphate + NADP+ <=> D-Glucono-1,5-lactone 6-phosphate + NADPH + H+ (R02736, EC 1.1.1.363, 1.1.1.49). Catalysed by glucose-6-phosphate 1-dehydrogenase: G6pd (110562527). Alternatively: beta-D-Glucose 6-phosphate + NAD+ <=> D-Glucono-1,5-lactone 6-phosphate + NADH + H+ (R10907, EC 1.1.1.363). Catalysed by glucose-6-phosphate 1-dehydrogenase: G6pd.
2) D-Glucono-1,5-lactone 6-phosphate <=> 6-Phospho-D-gluconate. D-Glucono-1,5-lactone 6-phosphate + H2O <=> 6-Phospho-D-gluconate (R02035, EC 3.1.1.31). Catalysed by 6-phosphogluconolactonase: Pgls (110549190).
3) 6-Phospho-D-gluconate <=> D-Ribulose 5-phosphate. 6-Phospho-D-gluconate + NADP+ <=> D-Ribulose 5-phosphate + CO2 + NADPH + H+ (R01528, EC 1.1.1.44). Catalysed by 6-phosphogluconate dehydrogenase: 110545918, Pgd (110548137). Alternatively: 6-Phospho-D-gluconate + NAD+ <=> D-Ribulose 5-phosphate + CO2 + NADH + H+ (R10221, EC 1.1.1.343). Catalysed by 6-phosphogluconate dehydrogenase: 110545918, Pgd.
4) D-Ribulose 5-phosphate <=> D-Xylulose 5-phosphate (R01529, EC 5.1.3.1). Catalysed by ribulose-phosphate 3-epimerase: Rpe (110544041).
5) From the product of step 3: D-Ribulose 5-phosphate <=> D-Ribose 5-phosphate. D-Ribose 5-phosphate <=> D-Ribulose 5-phosphate (R01056, EC 5.3.1.6). Catalysed by ribose 5-phosphate isomerase A: Rpia (110561218).
6) D-Ribose 5-phosphate + D-Xylulose 5-phosphate <=> Sedoheptulose 7-phosphate + D-Glyceraldehyde 3-phosphate. Sedoheptulose 7-phosphate + D-Glyceraldehyde 3-phosphate <=> D-Ribose 5-phosphate + D-Xylulose 5-phosphate (R01641, EC 2.2.1.1). Catalysed by transketolase: Tkt (110547574), Tktl1 (110562532), Tktl2 (110566140).
7) Sedoheptulose 7-phosphate + D-Glyceraldehyde 3-phosphate <=> D-Erythrose 4-phosphate + D-Fructose 6-phosphate (R08575, EC 2.2.1.2). Catalysed by transaldolase: Taldo1 (110553923).
8) D-Erythrose 4-phosphate + D-Xylulose 5-phosphate <=> D-Fructose 6-phosphate + D-Glyceraldehyde 3-phosphate. D-Fructose 6-phosphate + D-Glyceraldehyde 3-phosphate <=> D-Erythrose 4-phosphate + D-Xylulose 5-phosphate (R01067, EC 2.2.1.1). Catalysed by transketolase: Tkt, Tktl1, Tktl2.
9) D-Fructose 6-phosphate <=> alpha-D-Glucose 6-phosphate. alpha-D-Glucose 6-phosphate <=> D-Fructose 6-phosphate (R13199, EC 5.3.1.9). Catalysed by glucose-6-phosphate isomerase: Gpi (110551286).
10) alpha-D-Glucose 6-phosphate <=> beta-D-Glucose 6-phosphate (R02739, EC 5.3.1.9). Catalysed by glucose-6-phosphate isomerase: Gpi.

[Reductive pentose phosphate cycle (Calvin cycle) (module M00165, partly present)]
1) CO2 + D-Ribulose 1,5-bisphosphate <=> 3-Phospho-D-glycerate. Reaction R00024. No gene is listed for this step.
2) 3-Phospho-D-glycerate <=> 3-Phospho-D-glyceroyl phosphate. ATP + 3-Phospho-D-glycerate <=> ADP + 3-Phospho-D-glyceroyl phosphate (R01512, EC 2.7.2.3). Catalysed by phosphoglycerate kinase: Pgk1 (110540912), Pgk2 (110559801).
3) 3-Phospho-D-glyceroyl phosphate <=> D-Glyceraldehyde 3-phosphate. D-Glyceraldehyde 3-phosphate + Orthophosphate + NAD+ <=> 3-Phospho-D-glyceroyl phosphate + NADH + H+ (R01061, EC 1.2.1.12). Catalysed by glyceraldehyde 3-phosphate dehydrogenase (phosphorylating): Gapdh (110548566), 110550214, 110556344.
4) D-Glyceraldehyde 3-phosphate <=> Glycerone phosphate (R01015, EC 5.3.1.1). Catalysed by triosephosphate isomerase (TIM): Tpi1 (110548615), 110555484.
5) D-Glyceraldehyde 3-phosphate + Glycerone phosphate <=> D-Fructose 1,6-bisphosphate. D-Fructose 1,6-bisphosphate <=> Glycerone phosphate + D-Glyceraldehyde 3-phosphate (R01068, EC 4.1.2.13). Catalysed by fructose-bisphosphate aldolase, class I: Aldoa (110547969), Aldoc (110550138), 110562403, Aldob (110566098).
6) D-Fructose 1,6-bisphosphate <=> D-Fructose 6-phosphate. D-Fructose 1,6-bisphosphate + H2O <=> D-Fructose 6-phosphate + Orthophosphate (R00762, EC 3.1.3.11). Catalysed by fructose-1,6-bisphosphatase I: 110563518, 110563520.
7) D-Fructose 6-phosphate + D-Glyceraldehyde 3-phosphate <=> D-Erythrose 4-phosphate + D-Xylulose 5-phosphate. Reaction R01067 (Tkt, Tktl1, Tktl2), as in step 8 of module M00004.
8) D-Erythrose 4-phosphate + Glycerone phosphate <=> Sedoheptulose 1,7-bisphosphate. Sedoheptulose 1,7-bisphosphate <=> Glycerone phosphate + D-Erythrose 4-phosphate (R01829, EC 4.1.2.13). Catalysed by fructose-bisphosphate aldolase, class I: Aldoa, Aldoc, 110562403, Aldob.
9) From the product of step 7: D-Erythrose 4-phosphate + D-Fructose 6-phosphate <=> Sedoheptulose 7-phosphate + D-Glyceraldehyde 3-phosphate. Reaction R08575 (Taldo1), as in step 7 of module M00004.
10) From the product of step 8: Sedoheptulose 1,7-bisphosphate <=> Sedoheptulose 7-phosphate. Reaction R01845. No gene is listed for this step.
11) Sedoheptulose 7-phosphate + D-Glyceraldehyde 3-phosphate <=> D-Ribose 5-phosphate + D-Xylulose 5-phosphate. Reaction R01641 (Tkt, Tktl1, Tktl2), as in step 6 of module M00004.
12) D-Ribose 5-phosphate <=> D-Ribulose 5-phosphate. Reaction R01056 (Rpia), as in step 5 of module M00004.
13) From the product of step 11: D-Xylulose 5-phosphate <=> D-Ribulose 5-phosphate. Reaction R01529 (Rpe), as in step 4 of module M00004.
14) D-Ribulose 5-phosphate <=> D-Ribulose 1,5-bisphosphate. Reaction R01523. No gene is listed for this step.

[Further reactions]
  Acetyl-CoA <=> Malonyl-CoA. ATP + Acetyl-CoA + HCO3- <=> ADP + Orthophosphate + Malonyl-CoA (R00742, EC 6.4.1.2). Catalysed by acetyl-CoA carboxylase / biotin carboxylase 2: Acacb (110547269); acetyl-CoA carboxylase / biotin carboxylase 1: Acaca (110551118).
  3-Hydroxypropionyl-CoA <=> Propenoyl-CoA. 3-Hydroxypropionyl-CoA <=> Propenoyl-CoA + H2O (R03045, EC 4.2.1.17). Catalysed by enoyl-CoA hydratase: Echs1 (110549035); enoyl-CoA hydratase / 3-hydroxyacyl-CoA dehydrogenase / 3,2-trans-enoyl-CoA isomerase: Ehhadh (110561900); enoyl-CoA hydratase / long-chain 3-hydroxyacyl-CoA dehydrogenase: Hadha (110547680).
  Propanoyl-CoA <=> (S)-Methylmalonyl-CoA. ATP + Propanoyl-CoA + HCO3- <=> ADP + Orthophosphate + (S)-Methylmalonyl-CoA (R01859, EC 6.4.1.3). Catalysed by propionyl-CoA carboxylase alpha subunit: Pcca (110552844); propionyl-CoA carboxylase beta subunit: Pccb (110565799).
  (S)-Methylmalonyl-CoA <=> (R)-Methylmalonyl-CoA. (R)-Methylmalonyl-CoA <=> (S)-Methylmalonyl-CoA (R02765, EC 5.1.99.1). Catalysed by methylmalonyl-CoA/ethylmalonyl-CoA epimerase: Mcee (110563012).
  (R)-Methylmalonyl-CoA <=> Succinyl-CoA (R00833, EC 5.4.99.2). Catalysed by methylmalonyl-CoA mutase: Mmut (110562311).
  Succinate <=> Fumarate. Quinone + Succinate <=> Hydroquinone + Fumarate (R02164, EC 1.3.5.1). Catalysed by succinate dehydrogenase (ubiquinone) flavoprotein subunit: Sdha (110545371); succinate dehydrogenase (ubiquinone) iron-sulfur subunit: Sdhb (110542105), 110565511; succinate dehydrogenase (ubiquinone) cytochrome b560 subunit: Sdhc (110554447); succinate dehydrogenase (ubiquinone) membrane anchor subunit: Sdhd (110562010).
  Fumarate <=> (S)-Malate. (S)-Malate <=> Fumarate + H2O (R01082, EC 4.2.1.2). Catalysed by fumarate hydratase, class II: Fh (110565969).
  Crotonoyl-CoA <=> (S)-3-Hydroxybutanoyl-CoA. (S)-3-Hydroxybutanoyl-CoA <=> Crotonoyl-CoA + H2O (R03026, EC 4.2.1.17). Catalysed by enoyl-CoA hydratase: Echs1; enoyl-CoA hydratase / 3-hydroxyacyl-CoA dehydrogenase / 3,2-trans-enoyl-CoA isomerase: Ehhadh; enoyl-CoA hydratase / long-chain 3-hydroxyacyl-CoA dehydrogenase: Hadha.
  (S)-3-Hydroxybutanoyl-CoA <=> Acetoacetyl-CoA. (S)-3-Hydroxybutanoyl-CoA + NAD+ <=> Acetoacetyl-CoA + NADH + H+ (R01975, EC 1.1.1.35). Catalysed by 3-hydroxyacyl-CoA dehydrogenase: Hadh (110553441); enoyl-CoA hydratase / 3-hydroxyacyl-CoA dehydrogenase / 3,2-trans-enoyl-CoA isomerase: Ehhadh.
  Acetoacetyl-CoA <=> Acetyl-CoA. 2 Acetyl-CoA <=> CoA + Acetoacetyl-CoA (R00238, EC 2.3.1.9). Catalysed by acetyl-CoA C-acetyltransferase: Acat2 (110547890), Acat1 (110549483).
  Pyruvate <=> Oxaloacetate. ATP + Pyruvate + HCO3- <=> ADP + Orthophosphate + Oxaloacetate (R00344, EC 6.4.1.1). Catalysed by pyruvate carboxylase: Pc (110556500).
  Oxaloacetate <=> (S)-Malate. (S)-Malate + NAD+ <=> Oxaloacetate + NADH + H+ (R00342, EC 1.1.1.37). Catalysed by malate dehydrogenase: Mdh1 (110559083); malate dehydrogenase: Mdh2 (110555866).
  2-Oxoglutarate <=> Isocitrate. Isocitrate + NADP+ <=> 2-Oxoglutarate + CO2 + NADPH + H+ (R00267, EC 1.1.1.42). Catalysed by isocitrate dehydrogenase: Idh2 (110558679), Idh1 (110563115), 110565063.
  Isocitrate <=> cis-Aconitate. Isocitrate <=> cis-Aconitate + H2O (R01900, EC 4.2.1.3). Catalysed by aconitate hydratase: Aco1 (110540316), Aco2 (110554114).
  cis-Aconitate <=> Citrate. Citrate <=> cis-Aconitate + H2O (R01325, EC 4.2.1.3). Catalysed by aconitate hydratase: Aco1, Aco2.
  Citrate <=> Acetyl-CoA. ATP + Citrate + CoA <=> ADP + Orthophosphate + Acetyl-CoA + Oxaloacetate (R00352, EC 2.3.3.8). Catalysed by ATP citrate (pro-S)-lyase: Acly (110540730).
  (2S)-Ethylmalonyl-CoA <=> (2R)-Ethylmalonyl-CoA (R09979, EC 5.1.99.1). Catalysed by methylmalonyl-CoA/ethylmalonyl-CoA epimerase: Mcee.
  Oxaloacetate + Acetyl-CoA <=> Citrate. Citrate + CoA <=> Acetyl-CoA + H2O + Oxaloacetate (R00351, EC 2.3.3.1). Catalysed by citrate synthase: 110552376, Cs (110559393), 110566122.
  Isocitrate <=> Oxalosuccinate. Isocitrate + NADP+ <=> Oxalosuccinate + NADPH + H+ (R01899, EC 1.1.1.42). Catalysed by isocitrate dehydrogenase: Idh2, Idh1, 110565063.
  Oxalosuccinate <=> 2-Oxoglutarate. Oxalosuccinate <=> 2-Oxoglutarate + CO2 (R00268, EC 1.1.1.42). Catalysed by isocitrate dehydrogenase: Idh2, Idh1, 110565063.
  2-Oxoglutarate <=> L-Glutamate. L-Glutamate + NADP+ + H2O <=> 2-Oxoglutarate + Ammonia + NADPH + H+ (R00248, EC 1.4.1.3). Catalysed by glutamate dehydrogenase (NAD(P)+): Glud1 (110548033).
  Glutaryl-CoA <=> Crotonoyl-CoA. Glutaryl-CoA + Electron-transferring flavoprotein <=> Crotonoyl-CoA + Reduced electron-transferring flavoprotein + CO2 (R02488, EC 1.3.8.6). Catalysed by glutaryl-CoA dehydrogenase: Gcdh (110545827).
  L-2-Aminoadipate <=> 2-Oxoadipate. L-2-Aminoadipate + 2-Oxoglutarate <=> 2-Oxoadipate + L-Glutamate (R01939, EC 2.6.1.39). Catalysed by kynurenine/2-aminoadipate aminotransferase: Aadat (110543366).
  Glycine <=> L-Serine. 5,10-Methylenetetrahydrofolate + Glycine + H2O <=> Tetrahydrofolate + L-Serine (R00945, EC 2.1.2.1). Catalysed by glycine hydroxymethyltransferase: Shmt2 (110561548), Shmt1 (110561680).
  L-Serine <=> Hydroxypyruvate. L-Serine + Glyoxylate <=> Hydroxypyruvate + Glycine (R00588, EC 2.6.1.45). Catalysed by alanine-glyoxylate transaminase / serine-glyoxylate transaminase / serine-pyruvate transaminase: Agxt (110545750).
  Hydroxypyruvate <=> D-Glycerate. D-Glycerate + NAD+ <=> Hydroxypyruvate + NADH + H+ (R01388, EC 1.1.1.81). Catalysed by glyoxylate/hydroxypyruvate reductase: Grhpr (110558830).
  D-Glycerate <=> 2-Phospho-D-glycerate. D-Glycerate + ATP <=> 2-Phospho-D-glycerate + ADP (R08572, EC 2.7.1.165). Catalysed by glycerate 2-kinase: Glyctk (110550188).
  2-Phospho-D-glycerate <=> Phosphoenolpyruvate. 2-Phospho-D-glycerate <=> Phosphoenolpyruvate + H2O (R00658, EC 4.2.1.11). Catalysed by enolase 1/2/3: Eno2 (110548611), Eno1 (110555381), Eno3 (110557320).
  5-Carboxy-2-pentenoyl-CoA <=> (3S)-3-Hydroxyadipyl-CoA. 5-Carboxy-2-pentenoyl-CoA + H2O <=> (3S)-3-Hydroxyadipyl-CoA (R06942, EC 4.2.1.17). Catalysed by enoyl-CoA hydratase: Echs1; enoyl-CoA hydratase / 3-hydroxyacyl-CoA dehydrogenase / 3,2-trans-enoyl-CoA isomerase: Ehhadh; enoyl-CoA hydratase / long-chain 3-hydroxyacyl-CoA dehydrogenase: Hadha.
  (3S)-3-Hydroxyadipyl-CoA <=> 3-Oxoadipyl-CoA. (3S)-3-Hydroxyadipyl-CoA + NAD+ <=> 3-Oxoadipyl-CoA + NADH + H+ (R06941, EC 1.1.1.35). Catalysed by 3-hydroxyacyl-CoA dehydrogenase: Hadh; enoyl-CoA hydratase / 3-hydroxyacyl-CoA dehydrogenase / 3,2-trans-enoyl-CoA isomerase: Ehhadh.
  Oxaloacetate <=> L-Aspartate. L-Aspartate + 2-Oxoglutarate <=> Oxaloacetate + L-Glutamate (R00355, EC 2.6.1.1). Catalysed by aspartate aminotransferase, cytoplasmic: Got1l1 (110550194), Got1 (110552969); aspartate aminotransferase, mitochondrial: Got2 (110551164).
  Pyruvate <=> L-Alanine. L-Alanine + 2-Oxoglutarate <=> Pyruvate + L-Glutamate (R00258, EC 2.6.1.2). Catalysed by alanine transaminase: Gpt2 (110552985), Gpt (110562460).
  Acetate <=> Acetyl-CoA. ATP + Acetate + CoA <=> AMP + Diphosphate + Acetyl-CoA (R00235, EC 6.2.1.1). Catalysed by acetyl-CoA synthetase: Acss2 (110550554), Acss1 (110565689).
  Formate + Tetrahydrofolate <=> 10-Formyltetrahydrofolate. Tetrahydrofolate + Formate + ATP <=> ADP + Orthophosphate + 10-Formyltetrahydrofolate (R00943, EC 6.3.4.3). Catalysed by methylenetetrahydrofolate dehydrogenase (NADP+) / methenyltetrahydrofolate cyclohydrolase / formyltetrahydrofolate synthetase: Mthfd1 (110547762).
  10-Formyltetrahydrofolate <=> 5,10-Methenyltetrahydrofolate. 5,10-Methenyltetrahydrofolate + H2O <=> 10-Formyltetrahydrofolate + H+ (R01655, EC 3.5.4.9). Catalysed by methylenetetrahydrofolate dehydrogenase (NADP+) / methenyltetrahydrofolate cyclohydrolase / formyltetrahydrofolate synthetase: Mthfd1.
  5,10-Methenyltetrahydrofolate <=> 5,10-Methylenetetrahydrofolate. 5,10-Methylenetetrahydrofolate + NADP+ <=> 5,10-Methenyltetrahydrofolate + NADPH (R01220, EC 1.5.1.5). Catalysed by methylenetetrahydrofolate dehydrogenase (NADP+) / methenyltetrahydrofolate cyclohydrolase / formyltetrahydrofolate synthetase: Mthfd1.
  (2R)-3-Sulfolactate <=> 3-Sulfopyruvate. (2R)-3-Sulfolactate + NAD+ <=> 3-Sulfopyruvate + NADH + H+ (R07136, EC 1.1.1.37). Catalysed by malate dehydrogenase: Mdh1; malate dehydrogenase: Mdh2.
  3-Oxopropanoate <=> Acetyl-CoA. 3-Oxopropanoate + CoA + NAD+ <=> Acetyl-CoA + CO2 + NADH + H+ (R00705, EC 1.2.1.18, 1.2.1.27). Catalysed by malonate-semialdehyde dehydrogenase (acetylating) / methylmalonate-semialdehyde dehydrogenase: Aldh6a1 (110546934).
  3-Oxopropanoate <=> Acetyl-CoA. 3-Oxopropanoate + CoA + NADP+ <=> Acetyl-CoA + CO2 + NADPH + H+ (R00706, EC 1.2.1.18). Catalysed by malonate-semialdehyde dehydrogenase (acetylating) / methylmalonate-semialdehyde dehydrogenase: Aldh6a1.
  Glycerone <=> Glycerone phosphate. ATP + Glycerone <=> ADP + Glycerone phosphate (R01011, EC 2.7.1.29). Catalysed by triose/dihydroxyacetone kinase / FAD-AMP lyase (cyclizing): Tkfc (110548073).
  D-Fructose 6-phosphate <=> D-Fructose 1,6-bisphosphate. ATP + D-Fructose 6-phosphate <=> ADP + D-Fructose 1,6-bisphosphate (R00756, EC 2.7.1.11). Catalysed by 6-phosphofructokinase 1: Pfkl (110556091), Pfkm (110560092), Pfkp (110560913).
  (S)-Malate <=> Pyruvate + CO2. (S)-Malate + NADP+ <=> Pyruvate + CO2 + NADPH + H+ (R00216, EC 1.1.1.40). Catalysed by malate dehydrogenase (oxaloacetate-decarboxylating)(NADP+): Me1 (110550066), Me3 (110552598).
  Sulfate <=> Adenylyl sulfate. ATP + Sulfate <=> Diphosphate + Adenylyl sulfate (R00529, EC 2.7.7.4). Catalysed by 3'-phosphoadenosine 5'-phosphosulfate synthase: Papss2 (110562926), Papss1 (110566091).
  Adenylyl sulfate <=> 3'-Phosphoadenylyl sulfate. ATP + Adenylyl sulfate <=> ADP + 3'-Phosphoadenylyl sulfate (R00509, EC 2.7.1.25). Catalysed by 3'-phosphoadenosine 5'-phosphosulfate synthase: Papss2, Papss1.
  Acetaldehyde <=> Acetate. Acetaldehyde + NAD+ + H2O <=> Acetate + NADH + H+ (R00710, EC 1.2.1.3). Catalysed by aldehyde dehydrogenase (NAD+): Aldh3a2 (110539487), Aldh2 (110546375), Aldh16a1 (110546815), Aldh1b1 (110555001); aldehyde dehydrogenase family 9 member A1: Aldh9a1 (110551797); aldehyde dehydrogenase family 7 member A1: Aldh7a1 (110562122).
  Acetaldehyde <=> Acetate. Acetaldehyde + NADP+ + H2O <=> Acetate + NADPH + H+ (R00711, EC 1.2.1.5). Catalysed by aldehyde dehydrogenase (NAD(P)+): Aldh3a1 (110539491), Aldh3b1 (110547135), 110547153, 110547316.
  Ethylene oxide <=> Ethylene glycol. Ethylene oxide + H2O <=> Ethylene glycol (R05842, EC 3.3.2.10). Catalysed by soluble epoxide hydrolase / lipid-phosphate phosphatase: Ephx2 (110559220).
  Glycolate <=> Glyoxylate. Glycolate + NADP+ <=> Glyoxylate + NADPH + H+ (R00465, EC 1.1.1.79). Catalysed by glyoxylate/hydroxypyruvate reductase: Grhpr.
  Glycolate <=> Glyoxylate. Glycolate + Oxygen <=> Glyoxylate + Hydrogen peroxide (R00475, EC 1.1.3.15). Catalysed by (S)-2-hydroxy-acid oxidase: 110563734, 110563736, Hao1 (110564818).
  Succinate <=> Succinyl-CoA. ITP + Succinate + CoA <=> IDP + Orthophosphate + Succinyl-CoA (R00727, EC 6.2.1.4). Catalysed by succinyl-CoA synthetase alpha subunit: Suclg1 (110557833); succinyl-CoA synthetase beta subunit: Suclg2 (110548915), Sucla2 (110553594).
  Fumarate + Acetoacetate <=> 4-Fumarylacetoacetate. Acetoacetate + Fumarate <=> 4-Fumarylacetoacetate + H2O (R01364, EC 3.7.1.2). Catalysed by fumarylacetoacetase: Fah (110563371).
  Pyruvate <=> Phosphoenolpyruvate. ATP + Pyruvate <=> ADP + Phosphoenolpyruvate (R00200, EC 2.7.1.40). Catalysed by pyruvate kinase: Pkm (110549567).
  Pyruvate <=> Acetyl-CoA. Pyruvate + CoA + NAD+ <=> Acetyl-CoA + CO2 + NADH + H+ (R00209, EC 1.2.1.104). Catalysed by pyruvate dehydrogenase E1 component subunit alpha: Pdha1 (110540250), Pdha2 (110540704); pyruvate dehydrogenase E1 component subunit beta: Pdhb (110554623); dihydrolipoyl dehydrogenase: Dld (110558988); pyruvate dehydrogenase E2 component (dihydrolipoyllysine-residue acetyltransferase): Dlat (110562007).
  Succinate semialdehyde <=> Succinate. Succinate semialdehyde + NAD+ + H2O <=> Succinate + NADH + H+ (R00713, EC 1.2.1.24). Catalysed by succinate-semialdehyde dehydrogenase: Aldh5a1 (110551066).
  Oxaloacetate <=> Phosphoenolpyruvate. GTP + Oxaloacetate <=> GDP + Phosphoenolpyruvate + CO2 (R00431, EC 4.1.1.32). Catalysed by phosphoenolpyruvate carboxykinase (GTP): Pck2 (110556525), Pck1 (110560872).
  Oxaloacetate <=> Phosphoenolpyruvate. ITP + Oxaloacetate <=> IDP + Phosphoenolpyruvate + CO2 (R00726, EC 4.1.1.32). Catalysed by phosphoenolpyruvate carboxykinase (GTP): Pck2, Pck1.
  L-Glutamate <=> 2-Oxoglutarate. L-Glutamate + NAD+ + H2O <=> 2-Oxoglutarate + Ammonia + NADH + H+ (R00243, EC 1.4.1.3). Catalysed by glutamate dehydrogenase (NAD(P)+): Glud1.
  2-Oxoglutarate <=> Succinyl-CoA. 2-Oxoglutarate + CoA + NAD+ <=> Succinyl-CoA + CO2 + NADH + H+ (R08549, EC 1.2.1.105). Catalysed by 2-oxoglutarate dehydrogenase E1 component: Ogdh (110546092), Ogdhl (110561619); dihydrolipoyl dehydrogenase: Dld; 2-oxoglutarate dehydrogenase E2 component (dihydrolipoamide succinyltransferase): Dlst (110546966).
  L-Glutamate <=> 4-Aminobutanoate. L-Glutamate <=> 4-Aminobutanoate + CO2 (R00261, EC 4.1.1.15). Catalysed by glutamate decarboxylase: Gad1 (110549838), Gad2 (110565931).
  4-Aminobutanoate <=> Succinate semialdehyde. 4-Aminobutanoate + 2-Oxoglutarate <=> Succinate semialdehyde + L-Glutamate (R01648, EC 2.6.1.19). Catalysed by 4-aminobutyrate aminotransferase / (S)-3-amino-2-methylpropionate transaminase: Abat (110553199).
  L-Glutamate <=> L-Glutamyl-tRNA(Glu). tRNA(Glu) + L-Glutamate + ATP <=> L-Glutamyl-tRNA(Glu) + Diphosphate + AMP (R05578, EC 6.1.1.17). Catalysed by glutamyl-tRNA synthetase: Ears2 (110550648); bifunctional glutamyl/prolyl-tRNA synthetase: Eprs1 (110547926).
  5-Aminolevulinate <=> Porphobilinogen. 2 5-Aminolevulinate <=> Porphobilinogen + 2 H2O (R00036, EC 4.2.1.24). Catalysed by porphobilinogen synthase: Alad (110555568).
  Porphobilinogen <=> Hydroxymethylbilane. 4 Porphobilinogen + H2O <=> Hydroxymethylbilane + 4 Ammonia (R00084, EC 2.5.1.61). Catalysed by hydroxymethylbilane synthase: Hmbs (110562588).
  Hydroxymethylbilane <=> Uroporphyrinogen III. Hydroxymethylbilane <=> Uroporphyrinogen III + H2O (R03165, EC 4.2.1.75). Catalysed by uroporphyrinogen-III synthase: Uros (110562848).
  Isocitrate <=> 2-Oxoglutarate. Isocitrate + NAD+ <=> 2-Oxoglutarate + CO2 + NADH + H+ (R00709, EC 1.1.1.41). Catalysed by isocitrate dehydrogenase (NAD+): Idh3a (110552063), Idh3b (110553280), Idh3g (110560444), 110563435.
  3-Phospho-D-glycerate <=> 3-Phosphonooxypyruvate. 3-Phospho-D-glycerate + NAD+ <=> 3-Phosphonooxypyruvate + NADH + H+ (R01513, EC 1.1.1.95). Catalysed by D-3-phosphoglycerate dehydrogenase / 2-oxoglutarate reductase: Phgdh (110545917).
  D-Ribose 5-phosphate <=> 5-Phospho-alpha-D-ribose 1-diphosphate. ATP + D-Ribose 5-phosphate <=> AMP + 5-Phospho-alpha-D-ribose 1-diphosphate (R01049, EC 2.7.6.1). Catalysed by ribose-phosphate pyrophosphokinase: Prps2 (110539776), 110554639, 110558645, Prps1 (110566486).
  L-Pipecolate <=> (S)-2,3,4,5-Tetrahydropyridine-2-carboxylate. L-Pipecolate + Oxygen <=> (S)-2,3,4,5-Tetrahydropyridine-2-carboxylate + Hydrogen peroxide (R02204, EC 1.5.3.7). Catalysed by sarcosine oxidase / L-pipecolate oxidase: Pipox (110544504).
  L-2-Aminoadipate 6-semialdehyde <=> L-2-Aminoadipate. L-2-Aminoadipate 6-semialdehyde + NAD+ + H2O <=> L-2-Aminoadipate + NADH + H+ (R03102, EC 1.2.1.31). Catalysed by aldehyde dehydrogenase family 7 member A1: Aldh7a1.
  L-2-Aminoadipate 6-semialdehyde <=> L-2-Aminoadipate. L-2-Aminoadipate 6-semialdehyde + NADP+ + H2O <=> L-2-Aminoadipate + NADPH + H+ (R03103, EC 1.2.1.31). Catalysed by aldehyde dehydrogenase family 7 member A1: Aldh7a1.
  L-Serine <=> 5,10-Methylenetetrahydromethanopterin. L-Serine + 5,6,7,8-Tetrahydromethanopterin <=> 5,10-Methylenetetrahydromethanopterin + Glycine + H2O (R09099, EC 2.1.2.1). Catalysed by glycine hydroxymethyltransferase: Shmt2, Shmt1.
  2-Phospho-D-glycerate <=> 3-Phospho-D-glycerate (R01518, EC 5.4.2.11). Catalysed by 2,3-bisphosphoglycerate-dependent phosphoglycerate mutase: Pgam2 (110546101), Pgam1 (110556650), 110566373; bisphosphoglycerate/phosphoglycerate mutase: Bpgm (110561663).
  alpha-D-Glucose 6-phosphate <=> beta-D-Fructose 6-phosphate (R02740, EC 5.3.1.9). Catalysed by glucose-6-phosphate isomerase: Gpi.
  Homogentisate <=> 4-Maleylacetoacetate. Homogentisate + Oxygen <=> 4-Maleylacetoacetate (R02519, EC 1.13.11.5). Catalysed by homogentisate 1,2-dioxygenase: Hgd (110542855).
  4-Maleylacetoacetate <=> 4-Fumarylacetoacetate (R03181, EC 5.2.1.2). Catalysed by maleylacetoacetate isomerase: Gstz1 (110558327).
  3-Fumarylpyruvate <=> Fumarate + Pyruvate. 3-Fumarylpyruvate + H2O <=> Fumarate + Pyruvate (R01085, EC 3.7.1.5). Catalysed by acylpyruvate hydrolase: Fahd1 (110548674).
  Gentisate aldehyde <=> 2,5-Dihydroxybenzoate. 2,5-Dihydroxybenzoate + Hydrogen peroxide <=> Gentisate aldehyde + Oxygen + H2O (R02657, EC 1.2.3.1). Catalysed by aldehyde oxidase: 110559600, 110559602, 110559604, 110559605.
  S-(Hydroxymethyl)glutathione <=> S-Formylglutathione. S-(Hydroxymethyl)glutathione + NAD+ <=> S-Formylglutathione + NADH + H+ (R06983, EC 1.1.1.284). Catalysed by S-(hydroxymethyl)glutathione dehydrogenase / alcohol dehydrogenase: Adh5 (110560071).
  S-Formylglutathione <=> Formate. S-Formylglutathione + H2O <=> Formate + Glutathione (R00527, EC 3.1.2.12). Catalysed by S-formylglutathione hydrolase: Esd (110554409).
  5-Methyltetrahydrofolate <=> 5,10-Methylenetetrahydrofolate. 5-Methyltetrahydrofolate + NADP+ <=> 5,10-Methylenetetrahydrofolate + NADPH + H+ (R01224, EC 1.5.1.53). Catalysed by methylenetetrahydrofolate reductase (NADPH): Mthfr (110555748).
  D-Gluconic acid <=> 6-Phospho-D-gluconate. ATP + D-Gluconic acid <=> ADP + 6-Phospho-D-gluconate (R01737, EC 2.7.1.12). Catalysed by gluconokinase: Idnk (110559056).
  Xanthine <=> Urate. Xanthine + NAD+ + H2O <=> Urate + NADH + H+ (R02103, EC 1.17.1.4). Catalysed by xanthine dehydrogenase/oxidase: Xdh (110557067).
  Urate <=> 5-Hydroxyisourate. Urate + Oxygen + H2O <=> 5-Hydroxyisourate + Hydrogen peroxide (R02106, EC 1.7.3.3). Catalysed by urate oxidase: 110555015.
  5-Hydroxyisourate <=> 5-Hydroxy-2-oxo-4-ureido-2,5-dihydro-1H-imidazole-5-carboxylate. 5-Hydroxyisourate + H2O <=> 5-Hydroxy-2-oxo-4-ureido-2,5-dihydro-1H-imidazole-5-carboxylate (R06601, EC 3.5.2.17). Catalysed by 5-hydroxyisourate hydrolase: 110553896.
  Allantoate <=> (S)-Ureidoglycolate + Urea. Allantoate + H2O <=> (S)-Ureidoglycolate + Urea (R02422, EC 3.5.3.4). Catalysed by allantoicase: Allc (110558584).
  Ammonia <=> L-Glutamine. ATP + L-Glutamate + Ammonia <=> ADP + Orthophosphate + L-Glutamine (R00253, EC 6.3.1.2). Catalysed by glutamine synthetase: Glul (110546187).
  1,3,7-Trimethyluric acid <=> 3,6,8-Trimethylallantoin. 1,3,7-Trimethyluric acid + Oxygen + 2 H2O <=> 3,6,8-Trimethylallantoin + CO2 + Hydrogen peroxide (R07981, EC 1.7.3.3). Catalysed by urate oxidase: 110555015.
  3'-Phosphoadenylyl sulfate <=> Adenylyl sulfate. 3'-Phosphoadenylyl sulfate + H2O <=> Adenylyl sulfate + Orthophosphate (R00508, EC 3.1.3.7). Catalysed by 3'(2'), 5'-bisphosphate nucleotidase: Bpnt1 (110547934); Golgi-resident PAP phosphatase: Bpnt2 (110561675).
  Sulfite <=> Sulfate. Sulfite + Oxygen + H2O <=> Sulfate + Hydrogen peroxide (R00533, EC 1.8.3.1). Catalysed by sulfite oxidase: Suox (110559407).
  Hydrogen sulfide <=> S-Sulfanylglutathione. Hydrogen sulfide + Glutathione + Quinone <=> S-Sulfanylglutathione + Hydroquinone (R11929, EC 1.8.5.8). Catalysed by eukaryotic sulfide quinone oxidoreductase: Sqor (110553250).
  S-Sulfanylglutathione <=> Sulfite. S-Sulfanylglutathione + Oxygen + H2O <=> Glutathione + Sulfite (R08678, EC 1.13.11.18). Catalysed by sulfur dioxygenase: Ethe1 (110539763).
  Methanethiol <=> Hydrogen sulfide. Methanethiol + Oxygen + H2O <=> Hydrogen sulfide + Formaldehyde + Hydrogen peroxide (R01851, EC 1.8.3.4). Catalysed by methanethiol oxidase: Selenbp1 (110555089).
  Thiosulfate <=> Sulfite. Thiosulfate + Cyanide ion <=> Sulfite + Thiocyanate (R01931, EC 2.8.1.1). Catalysed by thiosulfate/3-mercaptopyruvate sulfurtransferase: Tst (110548458), Mpst (110548459).
  Carbamoyl phosphate <=> Ammonia + CO2. 2 ATP + Ammonia + CO2 + H2O <=> 2 ADP + Orthophosphate + Carbamoyl phosphate (R00149, EC 6.3.4.16). Catalysed by carbamoyl-phosphate synthase (ammonia): Cps1 (110539643).
  D-Glucose 1-phosphate <=> UDP-glucose. UTP + D-Glucose 1-phosphate <=> Diphosphate + UDP-glucose (R00289, EC 2.7.7.9). Catalysed by UTP--glucose-1-phosphate uridylyltransferase: Ugp2 (110559085).
  UDP-glucose <=> UDP-glucuronate. UDP-glucose + H2O + 2 NAD+ <=> UDP-glucuronate + 2 NADH + 2 H+ (R00286, EC 1.1.1.22). Catalysed by UDPglucose 6-dehydrogenase: Ugdh (110550667).
  O-Phospho-L-serine <=> L-Serine. O-Phospho-L-serine + H2O <=> L-Serine + Orthophosphate (R00582, EC 3.1.3.3). Catalysed by phosphoserine phosphatase: Psph (110561022).
  Ethanol <=> Acetaldehyde. Ethanol + NADP+ <=> Acetaldehyde + NADPH + H+ (R00746, EC 1.1.1.2). Catalysed by alcohol dehydrogenase (NADP+): Akr1a1 (110546525).
  Ethanol <=> Acetaldehyde. Ethanol + NAD+ <=> Acetaldehyde + NADH + H+ (R00754, EC 1.1.1.1). Catalysed by S-(hydroxymethyl)glutathione dehydrogenase / alcohol dehydrogenase: Adh5.
  D-Fructose <=> D-Fructose 1-phosphate. ATP + D-Fructose <=> ADP + D-Fructose 1-phosphate (R00866, EC 2.7.1.3). Catalysed by ketohexokinase: Khk (110547704).
  D-Fructose 1-phosphate <=> Glycerone phosphate. D-Fructose 1-phosphate <=> Glycerone phosphate + D-Glyceraldehyde (R02568, EC 4.1.2.13). Catalysed by fructose-bisphosphate aldolase, class I: Aldoa, Aldoc, 110562403, Aldob.
  alpha-D-Glucose <=> beta-D-Glucose (R01602, EC 5.1.3.3). Catalysed by aldose 1-epimerase: Galm (110547085).
  D-Glucono-1,5-lactone <=> D-Gluconic acid. D-Glucono-1,5-lactone + H2O <=> D-Gluconic acid (R01519, EC 3.1.1.17). Catalysed by gluconolactonase: Rgn (110542039).
  beta-D-Glucose <=> beta-D-Glucose 6-phosphate. ATP + beta-D-Glucose <=> ADP + beta-D-Glucose 6-phosphate (R01600, EC 2.7.1.1, 2.7.1.2). Catalysed by hexokinase: Hk3 (110549757), Hk2 (110561607), Hk1 (110563779), Hkdc1 (110563780); glucokinase: Gck (110546096).
  beta-D-Glucose <=> beta-D-Glucose 6-phosphate. beta-D-Glucose + ADP <=> beta-D-Glucose 6-phosphate + AMP (R09086, EC 2.7.1.147). Catalysed by ADP-dependent glucokinase: Adpgk (110549574).
  alpha-D-Glucose <=> alpha-D-Glucose 6-phosphate. ATP + alpha-D-Glucose <=> ADP + alpha-D-Glucose 6-phosphate (R01786, EC 2.7.1.1, 2.7.1.2). Catalysed by hexokinase: Hk3, Hk2, Hk1, Hkdc1; glucokinase: Gck.
  alpha-D-Glucose <=> alpha-D-Glucose 6-phosphate. alpha-D-Glucose + ADP <=> alpha-D-Glucose 6-phosphate + AMP (R09085, EC 2.7.1.147). Catalysed by ADP-dependent glucokinase: Adpgk.
  D-Glucose 1-phosphate <=> alpha-D-Glucose 6-phosphate (R00959, EC 5.4.2.2). Catalysed by phosphoglucomutase: Pgm1 (110540378); phosphoglucomutase / phosphopentomutase: Pgm2 (110554834).
  Butanoyl-CoA <=> Crotonoyl-CoA. Butanoyl-CoA + FAD <=> FADH2 + Crotonoyl-CoA (R01175, EC 1.3.8.1). Catalysed by butyryl-CoA dehydrogenase: Acads (110545603).
  Benzoyl phosphate <=> Benzoate. Benzoyl phosphate + H2O <=> Benzoate + Orthophosphate (R01421, EC 3.6.1.7). Catalysed by acylphosphatase: Acyp1 (110546932), Acyp2 (110554320).
  Pyridoxal <=> 4-Pyridoxate. Pyridoxal + Oxygen + H2O <=> 4-Pyridoxate + Hydrogen peroxide (R01709, EC 1.2.3.1). Catalysed by aldehyde oxidase: 110559600, 110559602, 110559604, 110559605.
  Pyridoxamine <=> Pyridoxal. Pyridoxamine + H2O + Oxygen <=> Pyridoxal + Ammonia + Hydrogen peroxide (R01710, EC 1.4.3.5). Catalysed by pyridoxamine 5'-phosphate oxidase: Pnpo (110551417).
  Pyridoxine <=> Pyridoxal. Pyridoxine + Oxygen <=> Pyridoxal + Hydrogen peroxide (R01711, EC 1.4.3.5). Catalysed by pyridoxamine 5'-phosphate oxidase: Pnpo.
  L-Threonine <=> Glycine. L-Threonine <=> Glycine + Acetaldehyde (R00751, EC 4.1.2.48). Catalysed by threonine aldolase: 110550326.
  (S)-Lactate <=> Pyruvate. (S)-Lactate + NAD+ <=> Pyruvate + NADH + H+ (R00703, EC 1.1.1.27). Catalysed by L-lactate dehydrogenase: 110555710, Ldha (110559668), 110559675, Ldhb (110562166), 132653653.
  epsilon-Caprolactone <=> 6-Hydroxyhexanoic acid. epsilon-Caprolactone + H2O <=> 6-Hydroxyhexanoic acid (R03751, EC 3.1.1.17). Catalysed by gluconolactonase: Rgn.
  6-Hydroxyhexanoic acid <=> Adipate semialdehyde. 6-Hydroxyhexanoic acid + NADP+ <=> Adipate semialdehyde + NADPH + H+ (R05231, EC 1.1.1.2). Catalysed by alcohol dehydrogenase (NADP+): Akr1a1.
  3-Hydroxy-3-(4-methylpent-3-en-1-yl)glutaryl-CoA <=> 7-Methyl-3-oxo-6-octenoyl-CoA. 3-Hydroxy-3-(4-methylpent-3-en-1-yl)glutaryl-CoA <=> 7-Methyl-3-oxo-6-octenoyl-CoA + Acetate (R08090, EC 4.1.3.4). Catalysed by hydroxymethylglutaryl-CoA lyase: Hmgcl (110545407), Hmgcll1 (110563621).
  3-Hydroxy-5-methylhex-4-enoyl-CoA <=> 5-Methyl-3-oxo-4-hexenoyl-CoA. 3-Hydroxy-5-methylhex-4-enoyl-CoA + NAD+ <=> 5-Methyl-3-oxo-4-hexenoyl-CoA + NADH + H+ (R08094, EC 1.1.1.35). Catalysed by 3-hydroxyacyl-CoA dehydrogenase: Hadh.
  O-Phospho-L-serine <=> 3-Phosphonooxypyruvate. O-Phospho-L-serine + 2-Oxoglutarate <=> 3-Phosphonooxypyruvate + L-Glutamate (R04173, EC 2.6.1.52). Catalysed by phosphoserine aminotransferase: Psat1 (110562776).
  Protoanemonin <=> cis-Acetylacrylate. Protoanemonin + H2O <=> cis-Acetylacrylate (R05510, EC 3.1.1.45). Catalysed by carboxymethylenebutenolidase: Cmbl (110557401).
  cis-4-Carboxymethylenebut-2-en-4-olide <=> 2-Maleylacetate. cis-4-Carboxymethylenebut-2-en-4-olide + H2O <=> 2-Maleylacetate (R03893, EC 3.1.1.45). Catalysed by carboxymethylenebutenolidase: Cmbl.
  Chloroacetaldehyde <=> Chloroacetic acid. Chloroacetaldehyde + NAD+ + H2O <=> Chloroacetic acid + NADH + H+ (R05286, EC 1.2.1.3). Catalysed by aldehyde dehydrogenase (NAD+): Aldh3a2, Aldh2, Aldh16a1, Aldh1b1.
  trans-3-Chloro-2-propene-1-ol <=> trans-3-Chloroallyl aldehyde. trans-3-Chloro-2-propene-1-ol + NAD+ <=> trans-3-Chloroallyl aldehyde + NADH + H+ (R05233, EC 1.1.1.1). Catalysed by S-(hydroxymethyl)glutathione dehydrogenase / alcohol dehydrogenase: Adh5.
  trans-3-Chloroallyl aldehyde <=> trans-3-Chloroacrylic acid. trans-3-Chloroallyl aldehyde + H2O <=> trans-3-Chloroacrylic acid + 2 H+ (R05237, EC 1.2.1.3). Catalysed by aldehyde dehydrogenase (NAD+): Aldh3a2, Aldh2, Aldh16a1, Aldh1b1.
  cis-3-Chloro-2-propene-1-ol <=> cis-3-Chloroallyl aldehyde. cis-3-Chloro-2-propene-1-ol + NAD+ <=> cis-3-Chloroallyl aldehyde + NADH + H+ (R05234, EC 1.1.1.1). Catalysed by S-(hydroxymethyl)glutathione dehydrogenase / alcohol dehydrogenase: Adh5.
  cis-3-Chloroallyl aldehyde <=> cis-3-Chloroacrylic acid. cis-3-Chloroallyl aldehyde + H2O <=> cis-3-Chloroacrylic acid + 2 H+ (R05238, EC 1.2.1.3). Catalysed by aldehyde dehydrogenase (NAD+): Aldh3a2, Aldh2, Aldh16a1, Aldh1b1.
  Phenylacetaldehyde <=> Phenylacetic acid. Phenylacetaldehyde + NAD+ + H2O <=> Phenylacetic acid + NADH + H+ (R02536, EC 1.2.1.5). Catalysed by aldehyde dehydrogenase (NAD(P)+): Aldh3a1, Aldh3b1, 110547153, 110547316.
  Phenylacetaldehyde <=> Phenylacetic acid. Phenylacetaldehyde + NADP+ + H2O <=> Phenylacetic acid + NADPH + H+ (R02537, EC 1.2.1.5). Catalysed by aldehyde dehydrogenase (NAD(P)+): Aldh3a1, Aldh3b1, 110547153, 110547316.
  cis-2-Chloro-4-carboxymethylenebut-2-en-1,4-olide <=> 2-Chloromaleylacetate. cis-2-Chloro-4-carboxymethylenebut-2-en-1,4-olide + H2O <=> 2-Chloromaleylacetate (R05511, EC 3.1.1.45). Catalysed by carboxymethylenebutenolidase: Cmbl.
  trans-4-Carboxymethylenebut-2-en-4-olide <=> 2-Maleylacetate. trans-4-Carboxymethylenebut-2-en-4-olide + H2O <=> 2-Maleylacetate (R06838, EC 3.1.1.45). Catalysed by carboxymethylenebutenolidase: Cmbl.
  2,5-Dichloro-carboxymethylenebut-2-en-4-olide <=> 2,5-Dichloro-4-oxohex-2-enedioate. 2,5-Dichloro-carboxymethylenebut-2-en-4-olide + H2O <=> 2,5-Dichloro-4-oxohex-2-enedioate (R06835, EC 3.1.1.45). Catalysed by carboxymethylenebutenolidase: Cmbl.
  1-Hydroxymethylnaphthalene <=> 1-Naphthaldehyde. 1-Hydroxymethylnaphthalene + NAD+ <=> 1-Naphthaldehyde + NADH + H+ (R06917, EC 1.1.1.1). Catalysed by S-(hydroxymethyl)glutathione dehydrogenase / alcohol dehydrogenase: Adh5.
  (2-Naphthyl)methanol <=> 2-Naphthaldehyde. (2-Naphthyl)methanol + NAD+ <=> 2-Naphthaldehyde + NADH + H+ (R06927, EC 1.1.1.1). Catalysed by S-(hydroxymethyl)glutathione dehydrogenase / alcohol dehydrogenase: Adh5.
  2,4-Diamino-6-nitrotoluene <=> 4-Acetamido-2-amino-6-nitrotoluene. 2,4-Diamino-6-nitrotoluene + Acetyl-CoA <=> 4-Acetamido-2-amino-6-nitrotoluene + CoA (R08036, EC 2.3.1.5). Catalysed by arylamine N-acetyltransferase: 110564517, 110564518, 110564521.
  5-Fluoromuconolactone <=> 2-Maleylacetate. 5-Fluoromuconolactone + H2O <=> 2-Maleylacetate + Hydrofluoric acid (R08120, EC 3.1.1.45). Catalysed by carboxymethylenebutenolidase: Cmbl.
  4-Fluoromuconolactone <=> 2-Maleylacetate. 4-Fluoromuconolactone + H2O <=> 2-Maleylacetate + Hydrofluoric acid (R08121, EC 3.1.1.45). Catalysed by carboxymethylenebutenolidase: Cmbl.
  L-Fuconate <=> 2-Dehydro-3-deoxy-L-fuconate. L-Fuconate <=> 2-Dehydro-3-deoxy-L-fuconate + H2O (R03688, EC 4.2.1.68). Catalysed by L-fuconate dehydratase: Enosf1 (110566449).
  2,3,5-Trichlorodienelactone <=> 2,3,5-Trichloromaleylacetate. 2,3,5-Trichlorodienelactone + H2O <=> 2,3,5-Trichloromaleylacetate (R09136, EC 3.1.1.45). Catalysed by carboxymethylenebutenolidase: Cmbl.
  3-Chloro-2-methyldienelactone <=> 3-Chloro-2-methylmaleylacetate. 3-Chloro-2-methyldienelactone + H2O <=> 3-Chloro-2-methylmaleylacetate (R09220, EC 3.1.1.45). Catalysed by carboxymethylenebutenolidase: Cmbl.
  2-Chloro-5-methyl-cis-dienelactone <=> 2-Chloro-5-methylmaleylacetate. 2-Chloro-5-methyl-cis-dienelactone + H2O <=> 2-Chloro-5-methylmaleylacetate (R09222, EC 3.1.1.45). Catalysed by carboxymethylenebutenolidase: Cmbl.

[Other genes on the map]
  Amacr (110560440): alpha-methylacyl-CoA racemase [K01796; EC 5.1.99.4]
  Fuom (110549011): fucose mutarotase [K02431; EC 5.1.3.29]
  Pdhx (110560531): dihydrolipoamide dehydrogenase-binding protein of pyruvate dehydrogenase complex [K13997]

[Modules complete in this genome]
  Pentose phosphate pathway (Pentose phosphate cycle) (M00004)
  Pentose phosphate pathway, oxidative phase, glucose-6P => ribulose-5P (M00006)
  Pentose phosphate pathway, non-oxidative phase, fructose-6P => ribose-5P (M00007)
